One subsystem of 28037.232 (emmamglass/Bacterial_Pathogens_GENRE_Database), a genome-scale metabolic model of Streptococcus mitis: 4 reactions and 1 gene.
The model file names no subsystems; reactions are grouped by the subsystem or pathway that their identifiers have in BiGG, VMH, KEGG or MetaCyc, so a group may be only a fragment of its pathway.
The model names genes by KEGG entries, such as alt:ambt_18035. These are probably homologs, not this organism's own genes.

1. anthracene,NADH:oxygen oxidoreductase (1,2-hydroxylating), EC 1.14.12.12
   Anthracene + NADH + O2 + H+ -> cis-1,2-Anthracenediol + NAD  (cytosol)
   Genes: alt:ambt_18035

2. R09159, EC 1.14.12.12
   Benzpyrene + NADH + O2 + H+ -> Benzo[a]pyrene-cis-9,10-dihydrodiol + NAD  (cytosol)
   Genes: alt:ambt_18035

3. rxn11655, EC 1.14.12.12
   Fluorene + NADH + O2 + H+ -> (+)-(1R,2S)-cis-3,4-Dihydroxy-3,4-dihyd + NAD  (cytosol)
   Genes: alt:ambt_18035

4. Fluorene,Nadh:Oxygen Oxidoreductase, EC 1.14.-.-, 1.14.12.-, 1.14.12.12
   NADH + O2 + H+ + Fluorene -> 9-Fluorenol + H2O + NAD  (cytosol)
   Genes: alt:ambt_18035

Subsystem: Polycyclic aromatic hydrocarbon degradation